One subsystem of Achromobacter xylosoxidans GCA_027529815.1 (cristalzucsd/Achromobacter_xylosoxidans), a genome-scale metabolic model of Achromobacter xylosoxidans: 43 reactions and 42 genes.
The model file names no subsystems; reactions are grouped by the subsystem or pathway that their identifiers have in BiGG, VMH, KEGG or MetaCyc, so a group may be only a fragment of its pathway.

- Stearoyl-CoA (n-C18:0CoA) + Flavin adenine dinucleotide oxidized ⇌ Flavin adenine dinucleotide reduced + Trans-Octadec-2-enoyl-CoA in the cytoplasm. Acyl-CoA dehydrogenase (octadecanoyl-CoA), encoded by G_MCZ8405005__46__1 [MCZ8405005.1].
- (S)-3-Hydroxyoctadecanoyl-CoA ⇌ Trans-Octadec-2-enoyl-CoA + H2O in the cytoplasm. 3-hydroxyacyl-CoA dehydratase (3-hydroxyoctadecanoyl-CoA) (EC 4.2.1.134, 4.2.1.17), encoded by G_MCZ8401330__46__1 [MCZ8401330.1] or G_MCZ8401331__46__1 [MCZ8401331.1] or G_MCZ8405720__46__1 [MCZ8405720.1] or G_MCZ8405629__46__1 [MCZ8405629.1] or G_MCZ8404377__46__1 [MCZ8404377.1] or G_MCZ8404264__46__1 [MCZ8404264.1] or G_MCZ8401081__46__1 [MCZ8401081.1] or G_MCZ8405440__46__1 [MCZ8405440.1] or G_MCZ8401773__46__1 [MCZ8401773.1] or G_MCZ8405007__46__1 [MCZ8405007.1] or G_MCZ8405024__46__1 [MCZ8405024.1] or G_MCZ8404673__46__1 [MCZ8404673.1].
- Octadecenoyl-CoA (n-C18:1CoA) ⇌ Trans-Octadec-2-enoyl-CoA in the cytoplasm. 3-cis-2-trans-enoyl-CoA isomerase (EC 5.3.3.8), encoded by G_MCZ8405007__46__1 [MCZ8405007.1].
- Dodecanoyl-CoA (n-C12:0CoA) + Flavin adenine dinucleotide oxidized ⇌ Flavin adenine dinucleotide reduced + Trans-Dodec-2-enoyl-CoA in the cytoplasm. Acyl-CoA dehydrogenase (dodecanoyl-CoA) (EC 1.3.99.3, 1.3.99.-, 1.3.3.6, 1.3.8.8, 1.3.8.7), encoded by G_MCZ8404375__46__1 [MCZ8404375.1] or G_MCZ8405438__46__1 [MCZ8405438.1] or G_MCZ8404032__46__1 [MCZ8404032.1].
- (S)-3-Hydroxydodecanoyl-CoA ⇌ H2O + Trans-Dodec-2-enoyl-CoA in the cytoplasm. 3-hydroxyacyl-CoA dehydratase (3-hydroxydodecanoyl-CoA) (EC 4.2.1.17, 4.2.1.74), encoded by G_MCZ8401330__46__1 [MCZ8401330.1] or G_MCZ8401331__46__1 [MCZ8401331.1] or G_MCZ8405720__46__1 [MCZ8405720.1] or G_MCZ8405629__46__1 [MCZ8405629.1] or G_MCZ8404377__46__1 [MCZ8404377.1] or G_MCZ8404264__46__1 [MCZ8404264.1] or G_MCZ8401081__46__1 [MCZ8401081.1] or G_MCZ8405440__46__1 [MCZ8405440.1] or G_MCZ8401773__46__1 [MCZ8401773.1] or G_MCZ8405007__46__1 [MCZ8405007.1] or G_MCZ8405024__46__1 [MCZ8405024.1] or G_MCZ8404673__46__1 [MCZ8404673.1].
- Octanoyl-CoA (n-C8:0CoA) + Flavin adenine dinucleotide oxidized ⇌ Flavin adenine dinucleotide reduced + Trans-Oct-2-enoyl-CoA in the cytoplasm. Acyl-CoA dehydrogenase (octanoyl-CoA) (EC 1.3.99.3, 1.3.99.-, 1.3.3.6, 1.3.8.8, 1.3.8.7), encoded by G_MCZ8404375__46__1 [MCZ8404375.1] or G_MCZ8405438__46__1 [MCZ8405438.1] or G_MCZ8404032__46__1 [MCZ8404032.1].
- (S)-3-Hydroxyoctanoyl-CoA ⇌ H2O + Trans-Oct-2-enoyl-CoA in the cytoplasm. 3-hydroxyacyl-CoA dehydratase (3-hydroxyoctanoyl-CoA) (EC 4.2.1.17, 4.2.1.74), encoded by G_MCZ8401330__46__1 [MCZ8401330.1] or G_MCZ8401331__46__1 [MCZ8401331.1] or G_MCZ8401331__46__1 [MCZ8401331.1] or G_MCZ8405720__46__1 [MCZ8405720.1] or G_MCZ8405720__46__1 [MCZ8405720.1] or G_MCZ8405720__46__1 [MCZ8405720.1] or G_MCZ8404264__46__1 [MCZ8404264.1] or G_MCZ8404264__46__1 [MCZ8404264.1] or G_MCZ8405440__46__1 [MCZ8405440.1] or G_MCZ8405007__46__1 [MCZ8405007.1] or G_MCZ8405009__46__1 [MCZ8405009.1] or G_MCZ8405024__46__1 [MCZ8405024.1] or G_MCZ8404673__46__1 [MCZ8404673.1].
- Hexanoyl-CoA (n-C6:0CoA) + Flavin adenine dinucleotide oxidized ⇌ Flavin adenine dinucleotide reduced + Trans-Hex-2-enoyl-CoA in the cytoplasm. Acyl-CoA dehydrogenase (hexanoyl-CoA) (EC 1.3.99.3), encoded by G_MCZ8405005__46__1 [MCZ8405005.1].
- (S)-3-Hydroxyhexanoyl-CoA ⇌ Trans-Hex-2-enoyl-CoA + H2O in the cytoplasm. 3-hydroxyacyl-CoA dehydratase (3-hydroxyhexanoyl-CoA) (EC 4.2.1.17, 4.2.1.74), encoded by G_MCZ8401330__46__1 [MCZ8401330.1] or G_MCZ8401331__46__1 [MCZ8401331.1] or G_MCZ8401331__46__1 [MCZ8401331.1] or G_MCZ8405720__46__1 [MCZ8405720.1] or G_MCZ8405720__46__1 [MCZ8405720.1] or G_MCZ8405720__46__1 [MCZ8405720.1] or G_MCZ8404264__46__1 [MCZ8404264.1] or G_MCZ8404264__46__1 [MCZ8404264.1] or G_MCZ8405440__46__1 [MCZ8405440.1] or G_MCZ8405007__46__1 [MCZ8405007.1] or G_MCZ8405009__46__1 [MCZ8405009.1] or G_MCZ8405024__46__1 [MCZ8405024.1] or G_MCZ8404673__46__1 [MCZ8404673.1].
- Decanoyl-CoA (n-C10:0CoA) + Flavin adenine dinucleotide oxidized ⇌ Flavin adenine dinucleotide reduced + Trans-Dec-2-enoyl-CoA in the cytoplasm. Acyl-CoA dehydrogenase (decanoyl-CoA) (EC 1.3.99.3), encoded by G_MCZ8405005__46__1 [MCZ8405005.1].
- (S)-3-Hydroxydecanoyl-CoA ⇌ Trans-Dec-2-enoyl-CoA + H2O in the cytoplasm. 3-hydroxyacyl-CoA dehydratase (3-hydroxydecanoyl-CoA) (EC 4.2.1.17, 4.2.1.74), no gene assigned.
- Tetradecanoyl-CoA (n-C14:0CoA) + Flavin adenine dinucleotide oxidized ⇌ Flavin adenine dinucleotide reduced + Trans-Tetradec-2-enoyl-CoA in the cytoplasm. Acyl-CoA dehydrogenase (tetradecanoyl-CoA) (EC 1.3.99.3, 1.3.8.9, 1.3.99.-, 1.3.3.6, 1.3.8.8, 1.3.8.7), encoded by G_MCZ8404375__46__1 [MCZ8404375.1] or G_MCZ8405438__46__1 [MCZ8405438.1] or G_MCZ8404032__46__1 [MCZ8404032.1].
- (S)-3-Hydroxytetradecanoyl-CoA ⇌ H2O + Trans-Tetradec-2-enoyl-CoA in the cytoplasm. 3-hydroxyacyl-CoA dehydratase (3-hydroxytetradecanoyl-CoA) (EC 4.2.1.17, 4.2.1.74), no gene assigned.
- Tetradecenoyl-CoA (n-C14:1CoA) ⇌ Trans-Tetradec-2-enoyl-CoA in the cytoplasm. 3-cis-2-trans-enoyl-CoA isomerase (EC 5.3.3.8), encoded by G_MCZ8405007__46__1 [MCZ8405007.1].
- H+ + 3-Oxooctadecanoyl-CoA + Nicotinamide adenine dinucleotide - reduced ⇌ (S)-3-Hydroxyoctadecanoyl-CoA + Nicotinamide adenine dinucleotide in the cytoplasm. 3-hydroxyacyl-CoA dehydrogenase (3-oxooctadecanoyl-CoA), peroxisomal (EC 1.1.1.35), encoded by G_MCZ8401336__46__1 [MCZ8401336.1] or G_MCZ8404251__46__1 [MCZ8404251.1] or G_MCZ8405009__46__1 [MCZ8405009.1] or G_MCZ8403985__46__1 [MCZ8403985.1].
- 3-Oxooctadecanoyl-CoA + Coenzyme A ⇌ Acetyl-CoA + Palmitoyl-CoA (n-C16:0CoA) in the cytoplasm. Acetyl-CoA acyltransferase (hexadecanoyl-CoA), (r), encoded by G_MCZ8405006__46__1 [MCZ8405006.1] or G_MCZ8401663__46__1 [MCZ8401663.1].
- Acetyl-CoA + ATP + Bicarbonate → H+ + ADP + Phosphate + Malonyl CoA in the cytoplasm. Acetyl-CoA carboxylase (EC 6.4.1.2), encoded by (G_MCZ8400245__46__1 [MCZ8400245.1] and G_MCZ8405645__46__1 [MCZ8405645.1]) or G_MCZ8405597__46__1 [MCZ8405597.1] or G_MCZ8404705__46__1 [MCZ8404705.1].
- Malonyl CoA + Acyl carrier protein ⇌ Malonyl-[acyl-carrier protein] + Coenzyme A in the cytoplasm. Malonyl-CoA-ACP transacylase (EC 2.3.1.85, 2.3.1.86, 2.3.1.0, 2.3.1.39, 2.3.1.-), encoded by G_MCZ8400231__46__1 [MCZ8400231.1].
- H+ + Acetyl-ACP + Malonyl-[acyl-carrier protein] → Acetoacetyl-ACP + CO2 + Acyl carrier protein in the cytoplasm. Beta-ketoacyl-ACP synthase (EC 2.3.1.180, 2.3.1.85, 2.3.1.86, 2.3.1.179, 2.3.1.-, 2.3.1.41), encoded by G_MCZ8400228__46__1 [MCZ8400228.1].
- Acetyl-CoA + Acyl carrier protein ⇌ Acetyl-ACP + Coenzyme A in the cytoplasm. Acetyl-CoA ACP transacylase (EC 2.3.1.180, 2.3.1.85, 2.3.1.86, 2.3.1.179, 2.3.1.-, 2.3.1.38, 2.3.1.41), encoded by G_MCZ8400228__46__1 [MCZ8400228.1] or G_MCZ8400232__46__1 [MCZ8400232.1] or G_MCZ8403039__46__1 [MCZ8403039.1].
- H+ + Malonyl-[acyl-carrier protein] → Acetyl-ACP + CO2 in the cytoplasm. Malonyl-ACP decarboxylase (EC 4.1.1.87), encoded by G_MCZ8400228__46__1 [MCZ8400228.1].
- H+ + Acetyl-CoA + Malonyl-[acyl-carrier protein] → Acetoacetyl-ACP + Coenzyme A + CO2 in the cytoplasm. Beta-ketoacyl-ACP synthase (2) (EC 2.3.1.180), encoded by G_MCZ8400232__46__1 [MCZ8400232.1].
- Acetyl-CoA + Tetradecanoyl-CoA (n-C14:0CoA) ⇌ 3-Oxohexadecanoyl-CoA + Coenzyme A in the cytoplasm. Acetyl-CoA C-acyltransferase (tetradecanoyl-CoA) (r) (EC 2.3.1.9, 2.3.1.16, 2.3.1.155), encoded by G_MCZ8403566__46__1 [MCZ8403566.1] or G_MCZ8405039__46__1 [MCZ8405039.1] or G_MCZ8405439__46__1 [MCZ8405439.1] or G_MCZ8401780__46__1 [MCZ8401780.1] or G_MCZ8402756__46__1 [MCZ8402756.1] or G_MCZ8402296__46__1 [MCZ8402296.1] or G_MCZ8405006__46__1 [MCZ8405006.1] or G_MCZ8405010__46__1 [MCZ8405010.1] or G_MCZ8404033__46__1 [MCZ8404033.1] or G_MCZ8401663__46__1 [MCZ8401663.1].
- 3-Oxohexadecanoyl-CoA + H+ + Nicotinamide adenine dinucleotide - reduced ⇌ Nicotinamide adenine dinucleotide + (S)-3-Hydroxyhexadecanoyl-CoA in the cytoplasm. 3-hydroxyacyl-CoA dehydrogenase (3-oxohexadecanoyl-CoA) (EC 1.1.1.35, 1.1.1.211), encoded by G_MCZ8401336__46__1 [MCZ8401336.1] or G_MCZ8404251__46__1 [MCZ8404251.1] or G_MCZ8405440__46__1 [MCZ8405440.1] or G_MCZ8405440__46__1 [MCZ8405440.1] or G_MCZ8405009__46__1 [MCZ8405009.1] or G_MCZ8403985__46__1 [MCZ8403985.1].
- (S)-3-Hydroxyhexadecanoyl-CoA ⇌ H2O + Trans-Hexadec-2-enoyl-CoA in the cytoplasm. 3-hydroxyacyl-CoA dehydratase (3-hydroxyhexadecanoyl-CoA) (EC 4.2.1.17, 4.2.1.74), encoded by G_MCZ8405007__46__1 [MCZ8405007.1].
- Palmitoyl-CoA (n-C16:0CoA) + Flavin adenine dinucleotide oxidized ⇌ Flavin adenine dinucleotide reduced + Trans-Hexadec-2-enoyl-CoA in the cytoplasm. Acyl-CoA dehydrogenase (hexadecanoyl-CoA) (EC 1.3.99.3, 1.3.8.9, 1.3.99.-, 1.3.3.6, 1.3.8.8, 1.3.8.7), encoded by G_MCZ8404375__46__1 [MCZ8404375.1] or G_MCZ8405438__46__1 [MCZ8405438.1] or G_MCZ8404032__46__1 [MCZ8404032.1].
- Hexadecenoyl-CoA (n-C16:1CoA) ⇌ Trans-Hexadec-2-enoyl-CoA in the cytoplasm. 3-cis-2-trans-enoyl-CoA isomerase (EC 5.3.3.8), encoded by G_MCZ8405007__46__1 [MCZ8405007.1].
- Acetyl-CoA + Butanoyl-CoA ⇌ 3-Oxohexanoyl-CoA + Coenzyme A in the cytoplasm. Acetyl-CoA C-acyltransferase (butanoyl-CoA) (r) (EC 2.3.1.9, 2.3.1.16), encoded by G_MCZ8403566__46__1 [MCZ8403566.1] or G_MCZ8405039__46__1 [MCZ8405039.1] or G_MCZ8405439__46__1 [MCZ8405439.1] or G_MCZ8401780__46__1 [MCZ8401780.1] or G_MCZ8402756__46__1 [MCZ8402756.1] or G_MCZ8402296__46__1 [MCZ8402296.1] or G_MCZ8405006__46__1 [MCZ8405006.1] or G_MCZ8405010__46__1 [MCZ8405010.1] or G_MCZ8404033__46__1 [MCZ8404033.1] or G_MCZ8401663__46__1 [MCZ8401663.1].
- H+ + 3-Oxohexanoyl-CoA + Nicotinamide adenine dinucleotide - reduced ⇌ Nicotinamide adenine dinucleotide + (S)-3-Hydroxyhexanoyl-CoA in the cytoplasm. 3-hydroxyacyl-CoA dehydrogenase (3-oxohexanoyl-CoA) (EC 1.1.1.35, 1.1.1.211), encoded by G_MCZ8401336__46__1 [MCZ8401336.1] or G_MCZ8404251__46__1 [MCZ8404251.1] or G_MCZ8405009__46__1 [MCZ8405009.1] or G_MCZ8403985__46__1 [MCZ8403985.1].
- Acetyl-CoA + Hexanoyl-CoA (n-C6:0CoA) ⇌ 3-Oxooctanoyl-CoA + Coenzyme A in the cytoplasm. Acetyl-CoA C-acyltransferase (hexanoyl-CoA) (r) (EC 2.3.1.9), encoded by G_MCZ8401663__46__1 [MCZ8401663.1].
- H+ + 3-Oxooctanoyl-CoA + Nicotinamide adenine dinucleotide - reduced ⇌ Nicotinamide adenine dinucleotide + (S)-3-Hydroxyoctanoyl-CoA in the cytoplasm. 3-hydroxyacyl-CoA dehydrogenase (3-oxooctanoyl-CoA) (EC 1.1.1.35, 1.1.1.211), encoded by G_MCZ8401336__46__1 [MCZ8401336.1] or G_MCZ8404251__46__1 [MCZ8404251.1] or G_MCZ8405440__46__1 [MCZ8405440.1] or G_MCZ8405007__46__1 [MCZ8405007.1] or G_MCZ8405009__46__1 [MCZ8405009.1] or G_MCZ8403985__46__1 [MCZ8403985.1].
- Acetyl-CoA + Octanoyl-CoA (n-C8:0CoA) ⇌ 3-Oxodecanoyl-CoA + Coenzyme A in the cytoplasm. Acetyl-CoA C-acyltransferase (octanoyl-CoA) (r) (EC 2.3.1.9, 2.3.1.16), encoded by G_MCZ8403566__46__1 [MCZ8403566.1] or G_MCZ8405039__46__1 [MCZ8405039.1] or G_MCZ8405439__46__1 [MCZ8405439.1] or G_MCZ8401780__46__1 [MCZ8401780.1] or G_MCZ8402756__46__1 [MCZ8402756.1] or G_MCZ8402296__46__1 [MCZ8402296.1] or G_MCZ8405006__46__1 [MCZ8405006.1] or G_MCZ8405010__46__1 [MCZ8405010.1] or G_MCZ8404033__46__1 [MCZ8404033.1] or G_MCZ8401663__46__1 [MCZ8401663.1].
- H+ + 3-Oxodecanoyl-CoA + Nicotinamide adenine dinucleotide - reduced ⇌ Nicotinamide adenine dinucleotide + (S)-3-Hydroxydecanoyl-CoA in the cytoplasm. 3-hydroxyacyl-CoA dehydrogenase (3-oxodecanoyl-CoA) (EC 1.1.1.35, 1.1.1.211), encoded by G_MCZ8401336__46__1 [MCZ8401336.1] or G_MCZ8404251__46__1 [MCZ8404251.1] or G_MCZ8405440__46__1 [MCZ8405440.1] or G_MCZ8405440__46__1 [MCZ8405440.1] or G_MCZ8405009__46__1 [MCZ8405009.1] or G_MCZ8403985__46__1 [MCZ8403985.1].
- Acetyl-CoA + Decanoyl-CoA (n-C10:0CoA) ⇌ 3-Oxododecanoyl-CoA + Coenzyme A in the cytoplasm. Acetyl-CoA C-acyltransferase (decanoyl-CoA) (r) (EC 2.3.1.9), encoded by G_MCZ8401663__46__1 [MCZ8401663.1].
- H+ + 3-Oxododecanoyl-CoA + Nicotinamide adenine dinucleotide - reduced ⇌ Nicotinamide adenine dinucleotide + (S)-3-Hydroxydodecanoyl-CoA in the cytoplasm. 3-hydroxyacyl-CoA dehydrogenase (3-oxododecanoyl-CoA) (EC 1.1.1.35, 1.1.1.211), encoded by G_MCZ8401336__46__1 [MCZ8401336.1] or G_MCZ8404251__46__1 [MCZ8404251.1] or G_MCZ8405440__46__1 [MCZ8405440.1] or G_MCZ8405440__46__1 [MCZ8405440.1] or G_MCZ8405009__46__1 [MCZ8405009.1] or G_MCZ8403985__46__1 [MCZ8403985.1].
- Acetyl-CoA + Dodecanoyl-CoA (n-C12:0CoA) ⇌ 3-Oxotetradecanoyl-CoA + Coenzyme A in the cytoplasm. Acetyl-CoA C-acyltransferase (dodecanoyl-CoA) (r) (EC 2.3.1.9, 2.3.1.16), encoded by G_MCZ8403566__46__1 [MCZ8403566.1] or G_MCZ8405039__46__1 [MCZ8405039.1] or G_MCZ8405439__46__1 [MCZ8405439.1] or G_MCZ8401780__46__1 [MCZ8401780.1] or G_MCZ8402756__46__1 [MCZ8402756.1] or G_MCZ8402296__46__1 [MCZ8402296.1] or G_MCZ8405006__46__1 [MCZ8405006.1] or G_MCZ8405010__46__1 [MCZ8405010.1] or G_MCZ8404033__46__1 [MCZ8404033.1] or G_MCZ8401663__46__1 [MCZ8401663.1].
- H+ + 3-Oxotetradecanoyl-CoA + Nicotinamide adenine dinucleotide - reduced ⇌ Nicotinamide adenine dinucleotide + (S)-3-Hydroxytetradecanoyl-CoA in the cytoplasm. 3-hydroxyacyl-CoA dehydrogenase (3-oxotetradecanoyl-CoA) (EC 1.1.1.35, 1.1.1.211), encoded by G_MCZ8401336__46__1 [MCZ8401336.1] or G_MCZ8404251__46__1 [MCZ8404251.1] or G_MCZ8405440__46__1 [MCZ8405440.1] or G_MCZ8405440__46__1 [MCZ8405440.1] or G_MCZ8405009__46__1 [MCZ8405009.1] or G_MCZ8403985__46__1 [MCZ8403985.1].
- 2 Acetyl-CoA ⇌ Acetoacetyl-CoA + Coenzyme A in the cytoplasm. Acetyl-CoA C-acetyltransferase (EC 2.3.1.9), encoded by G_MCZ8401663__46__1 [MCZ8401663.1].
- H+ + Acetoacetyl-CoA + Nicotinamide adenine dinucleotide - reduced ⇌ (S)-3-Hydroxybutanoyl-CoA + Nicotinamide adenine dinucleotide in the cytoplasm. 3-hydroxyacyl-CoA dehydrogenase (acetoacetyl-CoA) (EC 1.1.1.35), encoded by G_MCZ8401336__46__1 [MCZ8401336.1] or G_MCZ8404251__46__1 [MCZ8404251.1] or G_MCZ8405009__46__1 [MCZ8405009.1] or G_MCZ8403985__46__1 [MCZ8403985.1] or G_MCZ8405440__46__1 [MCZ8405440.1] or G_MCZ8401650__46__1 [MCZ8401650.1] or G_MCZ8405007__46__1 [MCZ8405007.1].
- (S)-3-Hydroxybutanoyl-CoA ⇌ H2O + Crotonoyl-CoA in the cytoplasm. 3-hydroxyacyl-CoA dehydratase (3-hydroxybutanoyl-CoA) (EC 4.2.1.150, 4.2.1.17, 4.2.1.55), encoded by G_MCZ8401330__46__1 [MCZ8401330.1] or G_MCZ8401331__46__1 [MCZ8401331.1] or G_MCZ8401331__46__1 [MCZ8401331.1] or G_MCZ8405720__46__1 [MCZ8405720.1] or G_MCZ8405720__46__1 [MCZ8405720.1] or G_MCZ8405720__46__1 [MCZ8405720.1] or G_MCZ8404264__46__1 [MCZ8404264.1] or G_MCZ8404264__46__1 [MCZ8404264.1] or G_MCZ8405440__46__1 [MCZ8405440.1] or G_MCZ8405007__46__1 [MCZ8405007.1] or G_MCZ8405009__46__1 [MCZ8405009.1] or G_MCZ8405024__46__1 [MCZ8405024.1] or G_MCZ8404673__46__1 [MCZ8404673.1].
- Flavin adenine dinucleotide reduced + Crotonoyl-CoA → Butanoyl-CoA + Flavin adenine dinucleotide oxidized in the cytoplasm. Acyl-CoA dehydrogenase (butanoyl-CoA), encoded by G_MCZ8403976__46__1 [MCZ8403976.1].
- Butanoyl-CoA + Flavin adenine dinucleotide oxidized → Flavin adenine dinucleotide reduced + Crotonoyl-CoA in the cytoplasm. Acyl-CoA dehydrogenase (butanoyl-CoA) (EC 1.3.99.3, 1.3.8.1, 1.3.99.-, 1.3.3.6, 1.3.8.7), encoded by G_MCZ8403976__46__1 [MCZ8403976.1] or G_MCZ8404031__46__1 [MCZ8404031.1].
- Acetyl-CoA + Oxalate ⇌ Acetate + Oxalyl-CoA in the cytoplasm. Acetyl-CoA:oxalate CoA-transferase, encoded by G_MCZ8401335__46__1 [MCZ8401335.1].

Genes: G_MCZ8400245__46__1, G_MCZ8405645__46__1, G_MCZ8405597__46__1, G_MCZ8404705__46__1, G_MCZ8400228__46__1, G_MCZ8401336__46__1, G_MCZ8404251__46__1, G_MCZ8405440__46__1, G_MCZ8405009__46__1, G_MCZ8403985__46__1, G_MCZ8401330__46__1, G_MCZ8401331__46__1, G_MCZ8405720__46__1, G_MCZ8404264__46__1, G_MCZ8405007__46__1, G_MCZ8405024__46__1, G_MCZ8404673__46__1, G_MCZ8400231__46__1, G_MCZ8400232__46__1, G_MCZ8403039__46__1, G_MCZ8403566__46__1, G_MCZ8405039__46__1, G_MCZ8405439__46__1, G_MCZ8401780__46__1, G_MCZ8402756__46__1, G_MCZ8402296__46__1, G_MCZ8405006__46__1, G_MCZ8405010__46__1, G_MCZ8404033__46__1, G_MCZ8401663__46__1, G_MCZ8405629__46__1, G_MCZ8404377__46__1, G_MCZ8401081__46__1, G_MCZ8401773__46__1, G_MCZ8401650__46__1, G_MCZ8404375__46__1, G_MCZ8405438__46__1, G_MCZ8404032__46__1, G_MCZ8405005__46__1, G_MCZ8403976__46__1, G_MCZ8404031__46__1, G_MCZ8401335__46__1

Subsystem: Membrane Lipid Metabolism